# Cationic antimicrobial peptide (CAMP) resistance - Deinococcus sp. D7000
KEGG pathway deid01503
Organism: Deinococcus sp. D7000 (Prokaryotes > Bacteria > Deinococcota > Deinococcus)
The steps and any description are KEGG's general ones. This genome's genes are matched to them by orthology.
Only part of this genome's gene assignments is listed here.
Class: Human Diseases > Drug resistance: antimicrobial

## Genes
  HLB42_01620: N-acetylmuramoyl-L-alanine amidase [K01448; EC 3.5.1.28]
  HLB42_02160: N-acetylmuramoyl-L-alanine amidase [K01448; EC 3.5.1.28]
  HLB42_06985: N-acetylmuramoyl-L-alanine amidase [K01448; EC 3.5.1.28]
  HLB42_20885: N-acetylmuramoyl-L-alanine amidase [K01448; EC 3.5.1.28]
